One subsystem of SRR9275018.asm1 (Gibbons-Lab/2021_microbiome_course_data), a genome-scale metabolic model of an organism or community that the file does not name: 4 reactions and 4 genes.
The model file names no subsystems; reactions are grouped by the subsystem or pathway that their identifiers have in BiGG, VMH, KEGG or MetaCyc, so a group may be only a fragment of its pathway.

- 4 Hydroxy 2 oxoglutarate ⇌ Glyoxylate + Pyruvate in the cytosol. 2-dehydro-3-deoxy-phosphogluconate aldolase (EC 4.1.3.16, 4.1.3.42), no gene assigned.
- Glyoxylate + H2O + Nicotinamide adenine dinucleotide → 2 H+ + Nicotinamide adenine dinucleotide - reduced + Oxalate in the cytosol. Glyoxylate oxidase, encoded by k141_18_145 or k141_39_165.
- Glyoxylate + L-Serine ⇌ Glycine + Hydroxypyruvate in the cytosol. Serine-glyoxilate aminotransferase (EC 2.6.1.45), no gene assigned.
- (R)-3-Hydroxybutyryl-CoA ⇌ Crotonoyl-CoA + H2O in the cytosol. (3R)-3-Hydroxybutanoyl-CoA hydro-lyase (EC 4.2.1.55), encoded by k141_24_12 or k141_24_13.

Subsystem: Glyoxylate and dicarboxylate metabolism